Galactose metabolism in Prevotella bivia DSM 20514
Subsystem of EMBL GEMs Prevotella bivia DSM 20514, a genome-scale metabolic model of Prevotella bivia DSM 20514. It holds 3 reactions.
The model file names no subsystems; reactions are grouped by the subsystem or pathway that their identifiers have in BiGG, VMH, KEGG or MetaCyc, so a group may be only a fragment of its pathway.

- Alpha-D-Galactose 1-phosphate + H+ + UTP <=> Diphosphate + UDPgalactose in the cytosol. Galactose 1 phosphate uridylyltransferase (EC 2.7.7.64), no gene assigned.
- H2O + Tryptophanyl-beta-D-glucuronide => D-Glucuronate + H+ + L-Tryptophan in the cytosol. Beta-glucuronidase (tryptophanyl), no gene assigned.
- L-Tryptophan + UDP-D-glucuronate <=> UDP + Tryptophanyl-beta-D-glucuronide in the cytosol. Glucuronosyltransferase (tryptophanyl), no gene assigned.